Vancomycin resistance - Bacillus subtilis subsp. subtilis JH642
KEGG pathway bsul01502
Organism: Bacillus subtilis subsp. subtilis JH642 (Prokaryotes > Bacteria > Bacilli > Bacillus)
Projected from a reference pathway through KEGG orthologs, so not all of it need apply to this organism.
Class: Human Diseases > Drug resistance: antimicrobial

Genes:
- mraY (BSUA_01649): phospho-N-acetylmuramoyl-pentapeptide-transferase [K01000; EC 2.7.8.13]
- alrA (BSUA_00507): D-alanine racemase [K01775; EC 5.1.1.1]
- alrB (BSUA_01896): alanine racemase [K01775; EC 5.1.1.1]
- ddl (BSUA_00499): D-alanyl-alanine synthetase A [K01921; EC 6.3.2.4]
- murF (BSUA_00500): UDP-N-acetylmuramoylalanyl-D-glutamyl-2,6-diaminopimelate-D-alanyl-D-alanine ligase [K01929; EC 6.3.2.10]
- murG (BSUA_01652): UDP diphospho-muramoyl pentapeptide beta-N acetylglucosaminyl transferase [K02563; EC 2.4.1.227]
- yodJ (BSUA_02111): D-alanyl-D-alanine carboxypeptidase [K07260; EC 3.4.17.14]
